A KEGG organism pathway
Organism: Methylovirgula ligni (Prokaryotes > Bacteria > Alphaproteobacteria > Methylovirgula)
Genes are placed on KEGG's reference pathway by orthology. The organism may not use every step.

## Reaction sequence 1
1. Acetyl-[acyl-carrier protein] + Malonyl-[acyl-carrier protein] => Acetoacetyl-[acp]. Acetyl-[acyl-carrier protein] + Malonyl-[acyl-carrier protein] <=> Acetoacetyl-[acp] + CO2 + Acyl-carrier protein (R04355, EC 2.3.1.179, 2.3.1.41). Catalysed by 3-oxoacyl-[acyl-carrier-protein] synthase I: CWB41_03250; 3-oxoacyl-[acyl-carrier-protein] synthase II: fabF (CWB41_12830).
2. Acetoacetyl-[acp] => (3R)-3-Hydroxybutanoyl-[acyl-carrier protein]. (3R)-3-Hydroxybutanoyl-[acyl-carrier protein] + NADP+ <=> Acetoacetyl-[acp] + NADPH + H+ (R04533, EC 1.1.1.100). Catalysed by 3-oxoacyl-[acyl-carrier protein] reductase: CWB41_06805, CWB41_08315, fabG (CWB41_12820), CWB41_13275, CWB41_13335.
3. (3R)-3-Hydroxybutanoyl-[acyl-carrier protein] => But-2-enoyl-[acyl-carrier protein]. (3R)-3-Hydroxybutanoyl-[acyl-carrier protein] <=> But-2-enoyl-[acyl-carrier protein] + H2O (R04428, EC 4.2.1.59). Catalysed by 3-hydroxyacyl-[acyl-carrier protein] dehydratase / trans-2-decenoyl-[acyl-carrier protein] isomerase: CWB41_03245; 3-hydroxyacyl-[acyl-carrier-protein] dehydratase: fabZ (CWB41_12650).
4. But-2-enoyl-[acyl-carrier protein] => Butyryl-[acp]. Butyryl-[acp] + NAD+ <=> But-2-enoyl-[acyl-carrier protein] + NADH + H+ (R04429, EC 1.3.1.9). Catalysed by enoyl-[acyl-carrier protein] reductase I: CWB41_03255, CWB41_08650, CWB41_15380. Alternatively: Butyryl-[acp] + NADP+ <=> But-2-enoyl-[acyl-carrier protein] + NADPH + H+ (R04430, EC 1.3.1.10). Catalysed by enoyl-[acyl-carrier protein] reductase I: CWB41_03255, CWB41_08650, CWB41_15380.
5. Butyryl-[acp] + Malonyl-[acyl-carrier protein] => 3-Oxohexanoyl-[acp]. Butyryl-[acp] + Malonyl-[acyl-carrier protein] <=> 3-Oxohexanoyl-[acp] + CO2 + Acyl-carrier protein (R04952, EC 2.3.1.179, 2.3.1.41). Catalysed by 3-oxoacyl-[acyl-carrier-protein] synthase I: CWB41_03250; 3-oxoacyl-[acyl-carrier-protein] synthase II: fabF.
6. 3-Oxohexanoyl-[acp] => (3R)-3-Hydroxyhexanoyl-[acyl-carrier protein]. (3R)-3-Hydroxyhexanoyl-[acyl-carrier protein] + NADP+ <=> 3-Oxohexanoyl-[acp] + NADPH + H+ (R04953, EC 1.1.1.100). Catalysed by 3-oxoacyl-[acyl-carrier protein] reductase: CWB41_06805, CWB41_08315, fabG, CWB41_13275, CWB41_13335.
7. (3R)-3-Hydroxyhexanoyl-[acyl-carrier protein] => trans-Hex-2-enoyl-[acp]. (3R)-3-Hydroxyhexanoyl-[acyl-carrier protein] <=> trans-Hex-2-enoyl-[acp] + H2O (R04954, EC 4.2.1.59). Catalysed by 3-hydroxyacyl-[acyl-carrier protein] dehydratase / trans-2-decenoyl-[acyl-carrier protein] isomerase: CWB41_03245; 3-hydroxyacyl-[acyl-carrier-protein] dehydratase: fabZ.
8. trans-Hex-2-enoyl-[acp] => Hexanoyl-[acp]. Hexanoyl-[acp] + NAD+ <=> trans-Hex-2-enoyl-[acp] + NADH + H+ (R04955, EC 1.3.1.9). Catalysed by enoyl-[acyl-carrier protein] reductase I: CWB41_03255, CWB41_08650, CWB41_15380. Alternatively: Hexanoyl-[acp] + NADP+ <=> trans-Hex-2-enoyl-[acp] + NADPH + H+ (R04956, EC 1.3.1.10). Catalysed by enoyl-[acyl-carrier protein] reductase I: CWB41_03255, CWB41_08650, CWB41_15380.
9. Hexanoyl-[acp] + Malonyl-[acyl-carrier protein] => 3-Oxooctanoyl-[acp]. Hexanoyl-[acp] + Malonyl-[acyl-carrier protein] <=> 3-Oxooctanoyl-[acp] + CO2 + Acyl-carrier protein (R04957, EC 2.3.1.179, 2.3.1.41). Catalysed by 3-oxoacyl-[acyl-carrier-protein] synthase I: CWB41_03250; 3-oxoacyl-[acyl-carrier-protein] synthase II: fabF.
10. 3-Oxooctanoyl-[acp] => (3R)-3-Hydroxyoctanoyl-[acyl-carrier protein]. (3R)-3-Hydroxyoctanoyl-[acyl-carrier protein] + NADP+ <=> 3-Oxooctanoyl-[acp] + NADPH + H+ (R04536, EC 1.1.1.100). Catalysed by 3-oxoacyl-[acyl-carrier protein] reductase: CWB41_06805, CWB41_08315, fabG, CWB41_13275, CWB41_13335.
11. (3R)-3-Hydroxyoctanoyl-[acyl-carrier protein] => trans-Oct-2-enoyl-[acp]. (3R)-3-Hydroxyoctanoyl-[acyl-carrier protein] <=> trans-Oct-2-enoyl-[acp] + H2O (R04537, EC 4.2.1.59). Catalysed by 3-hydroxyacyl-[acyl-carrier protein] dehydratase / trans-2-decenoyl-[acyl-carrier protein] isomerase: CWB41_03245; 3-hydroxyacyl-[acyl-carrier-protein] dehydratase: fabZ.
12. trans-Oct-2-enoyl-[acp] => Octanoyl-[acp]. Octanoyl-[acp] + NAD+ <=> trans-Oct-2-enoyl-[acp] + NADH + H+ (R04958, EC 1.3.1.9). Catalysed by enoyl-[acyl-carrier protein] reductase I: CWB41_03255, CWB41_08650, CWB41_15380. Alternatively: Octanoyl-[acp] + NADP+ <=> trans-Oct-2-enoyl-[acp] + NADPH + H+ (R04959, EC 1.3.1.10). Catalysed by enoyl-[acyl-carrier protein] reductase I: CWB41_03255, CWB41_08650, CWB41_15380.
13. Octanoyl-[acp] + Malonyl-[acyl-carrier protein] => 3-Oxodecanoyl-[acp]. Octanoyl-[acp] + Malonyl-[acyl-carrier protein] <=> 3-Oxodecanoyl-[acp] + CO2 + Acyl-carrier protein (R04960, EC 2.3.1.179, 2.3.1.41). Catalysed by 3-oxoacyl-[acyl-carrier-protein] synthase I: CWB41_03250; 3-oxoacyl-[acyl-carrier-protein] synthase II: fabF.
14. 3-Oxodecanoyl-[acp] => (3R)-3-Hydroxydecanoyl-[acyl-carrier protein]. (3R)-3-Hydroxydecanoyl-[acyl-carrier protein] + NADP+ <=> 3-Oxodecanoyl-[acp] + NADPH (R04534, EC 1.1.1.100). Catalysed by 3-oxoacyl-[acyl-carrier protein] reductase: CWB41_06805, CWB41_08315, fabG, CWB41_13275, CWB41_13335.
15. (3R)-3-Hydroxydecanoyl-[acyl-carrier protein] => trans-Dec-2-enoyl-[acp]. (3R)-3-Hydroxydecanoyl-[acyl-carrier protein] <=> trans-Dec-2-enoyl-[acp] + H2O (R04535, EC 4.2.1.59). Catalysed by 3-hydroxyacyl-[acyl-carrier protein] dehydratase / trans-2-decenoyl-[acyl-carrier protein] isomerase: CWB41_03245; 3-hydroxyacyl-[acyl-carrier-protein] dehydratase: fabZ.
16. trans-Dec-2-enoyl-[acp] => Decanoyl-[acp]. Decanoyl-[acp] + NAD+ <=> trans-Dec-2-enoyl-[acp] + NADH + H+ (R04961, EC 1.3.1.9). Catalysed by enoyl-[acyl-carrier protein] reductase I: CWB41_03255, CWB41_08650, CWB41_15380. Alternatively: Decanoyl-[acp] + NADP+ <=> trans-Dec-2-enoyl-[acp] + NADPH + H+ (R04962, EC 1.3.1.10). Catalysed by enoyl-[acyl-carrier protein] reductase I: CWB41_03255, CWB41_08650, CWB41_15380.
17. Decanoyl-[acp] + Malonyl-[acyl-carrier protein] => 3-Oxododecanoyl-[acp]. Decanoyl-[acp] + Malonyl-[acyl-carrier protein] <=> 3-Oxododecanoyl-[acp] + CO2 + Acyl-carrier protein (R04963, EC 2.3.1.179, 2.3.1.41). Catalysed by 3-oxoacyl-[acyl-carrier-protein] synthase I: CWB41_03250; 3-oxoacyl-[acyl-carrier-protein] synthase II: fabF.
18. 3-Oxododecanoyl-[acp] => (3R)-3-Hydroxydodecanoyl-[acyl-carrier protein]. (3R)-3-Hydroxydodecanoyl-[acyl-carrier protein] + NADP+ <=> 3-Oxododecanoyl-[acp] + NADPH + H+ (R04964, EC 1.1.1.100). Catalysed by 3-oxoacyl-[acyl-carrier protein] reductase: CWB41_06805, CWB41_08315, fabG, CWB41_13275, CWB41_13335.
19. (3R)-3-Hydroxydodecanoyl-[acyl-carrier protein] => trans-Dodec-2-enoyl-[acp]. (3R)-3-Hydroxydodecanoyl-[acyl-carrier protein] <=> trans-Dodec-2-enoyl-[acp] + H2O (R04965, EC 4.2.1.59). Catalysed by 3-hydroxyacyl-[acyl-carrier protein] dehydratase / trans-2-decenoyl-[acyl-carrier protein] isomerase: CWB41_03245; 3-hydroxyacyl-[acyl-carrier-protein] dehydratase: fabZ.
20. trans-Dodec-2-enoyl-[acp] => Dodecanoyl-[acyl-carrier protein]. Dodecanoyl-[acyl-carrier protein] + NAD+ <=> trans-Dodec-2-enoyl-[acp] + NADH + H+ (R04724, EC 1.3.1.9). Catalysed by enoyl-[acyl-carrier protein] reductase I: CWB41_03255, CWB41_08650, CWB41_15380. Alternatively: Dodecanoyl-[acyl-carrier protein] + NADP+ <=> trans-Dodec-2-enoyl-[acp] + NADPH + H+ (R04725, EC 1.3.1.10). Catalysed by enoyl-[acyl-carrier protein] reductase I: CWB41_03255, CWB41_08650, CWB41_15380.
21. Dodecanoyl-[acyl-carrier protein] + Malonyl-[acyl-carrier protein] => 3-Oxotetradecanoyl-[acp]. Dodecanoyl-[acyl-carrier protein] + Malonyl-[acyl-carrier protein] <=> 3-Oxotetradecanoyl-[acp] + CO2 + Acyl-carrier protein (R04726, EC 2.3.1.179, 2.3.1.41). Catalysed by 3-oxoacyl-[acyl-carrier-protein] synthase I: CWB41_03250; 3-oxoacyl-[acyl-carrier-protein] synthase II: fabF.
22. 3-Oxotetradecanoyl-[acp] => (3R)-3-Hydroxytetradecanoyl-[acyl-carrier protein]. (3R)-3-Hydroxytetradecanoyl-[acyl-carrier protein] + NADP+ <=> 3-Oxotetradecanoyl-[acp] + NADPH + H+ (R04566, EC 1.1.1.100). Catalysed by 3-oxoacyl-[acyl-carrier protein] reductase: CWB41_06805, CWB41_08315, fabG, CWB41_13275, CWB41_13335.
23. (3R)-3-Hydroxytetradecanoyl-[acyl-carrier protein] => trans-Tetradec-2-enoyl-[acp]. (3R)-3-Hydroxytetradecanoyl-[acyl-carrier protein] <=> trans-Tetradec-2-enoyl-[acp] + H2O (R04568, EC 4.2.1.59). Catalysed by 3-hydroxyacyl-[acyl-carrier protein] dehydratase / trans-2-decenoyl-[acyl-carrier protein] isomerase: CWB41_03245; 3-hydroxyacyl-[acyl-carrier-protein] dehydratase: fabZ.
24. trans-Tetradec-2-enoyl-[acp] => Tetradecanoyl-[acp]. Tetradecanoyl-[acp] + NAD+ <=> trans-Tetradec-2-enoyl-[acp] + NADH + H+ (R04966, EC 1.3.1.9). Catalysed by enoyl-[acyl-carrier protein] reductase I: CWB41_03255, CWB41_08650, CWB41_15380. Alternatively: Tetradecanoyl-[acp] + NADP+ <=> trans-Tetradec-2-enoyl-[acp] + NADPH + H+ (R04967, EC 1.3.1.10). Catalysed by enoyl-[acyl-carrier protein] reductase I: CWB41_03255, CWB41_08650, CWB41_15380.
25. Tetradecanoyl-[acp] + Malonyl-[acyl-carrier protein] => 3-Oxohexadecanoyl-[acp]. Tetradecanoyl-[acp] + Malonyl-[acyl-carrier protein] <=> 3-Oxohexadecanoyl-[acp] + CO2 + Acyl-carrier protein (R04968, EC 2.3.1.179, 2.3.1.41). Catalysed by 3-oxoacyl-[acyl-carrier-protein] synthase I: CWB41_03250; 3-oxoacyl-[acyl-carrier-protein] synthase II: fabF.
26. 3-Oxohexadecanoyl-[acp] => (3R)-3-Hydroxypalmitoyl-[acyl-carrier protein]. (3R)-3-Hydroxypalmitoyl-[acyl-carrier protein] + NADP+ <=> 3-Oxohexadecanoyl-[acp] + NADPH + H+ (R04543, EC 1.1.1.100). Catalysed by 3-oxoacyl-[acyl-carrier protein] reductase: CWB41_06805, CWB41_08315, fabG, CWB41_13275, CWB41_13335.
27. (3R)-3-Hydroxypalmitoyl-[acyl-carrier protein] => trans-Hexadec-2-enoyl-[acp]. (3R)-3-Hydroxypalmitoyl-[acyl-carrier protein] <=> trans-Hexadec-2-enoyl-[acp] + H2O (R04544, EC 4.2.1.59). Catalysed by 3-hydroxyacyl-[acyl-carrier protein] dehydratase / trans-2-decenoyl-[acyl-carrier protein] isomerase: CWB41_03245; 3-hydroxyacyl-[acyl-carrier-protein] dehydratase: fabZ.
28. trans-Hexadec-2-enoyl-[acp] => Hexadecanoyl-[acp]. Hexadecanoyl-[acp] + NAD+ <=> trans-Hexadec-2-enoyl-[acp] + NADH + H+ (R04969, EC 1.3.1.9). Catalysed by enoyl-[acyl-carrier protein] reductase I: CWB41_03255, CWB41_08650, CWB41_15380. Alternatively: Hexadecanoyl-[acp] + NADP+ <=> trans-Hexadec-2-enoyl-[acp] + NADPH + H+ (R04970, EC 1.3.1.10). Catalysed by enoyl-[acyl-carrier protein] reductase I: CWB41_03255, CWB41_08650, CWB41_15380.

## Reaction sequence 2 (genes listed for only part of it)
1. Acetyl-CoA => Malonyl-CoA. ATP + Acetyl-CoA + HCO3- <=> ADP + Orthophosphate + Malonyl-CoA (R00742, EC 6.4.1.2). Catalysed by acetyl-CoA carboxylase, biotin carboxylase subunit: accC (CWB41_13670); acetyl-CoA carboxylase carboxyl transferase subunit alpha: CWB41_03005; acetyl-CoA carboxylase carboxyl transferase subunit beta: CWB41_08965; acetyl-CoA carboxylase biotin carboxyl carrier protein: accB (CWB41_13675).
2. Malonyl-CoA => Malonyl-[acyl-carrier protein]. Malonyl-CoA + Acyl-carrier protein <=> CoA + Malonyl-[acyl-carrier protein] (R01626, EC 2.3.1.39). Catalysed by [acyl-carrier-protein] S-malonyltransferase: fabD (CWB41_12815).
3. From the substrate of step 1: Acetyl-CoA => Acetyl-[acyl-carrier protein]. Reaction R01624. No gene is listed for this step.
4. Acetyl-[acyl-carrier protein] + Malonyl-[acyl-carrier protein] => Acetoacetyl-[acp]. Reaction R04355 (CWB41_03250, fabF), as in step 1 of reaction sequence 1.
Alternative to steps 3-4: Acetyl-CoA + Malonyl-[acyl-carrier protein] => Acetoacetyl-[acp]. Acetyl-CoA + Malonyl-[acyl-carrier protein] <=> Acetoacetyl-[acp] + CoA + CO2 (R10707, EC 2.3.1.180). Catalysed by 3-oxoacyl-[acyl-carrier-protein] synthase III: CWB41_01515, CWB41_10380.

## Further reactions
Palmitoyl-CoA => trans-Hexadec-2-enoyl-CoA. Palmitoyl-CoA + FAD <=> trans-Hexadec-2-enoyl-CoA + FADH2 (R01279, EC 1.3.8.7). Catalysed by acyl-CoA dehydrogenase: CWB41_06940, CWB41_08305.
Tetradecanoyl-CoA => trans-Tetradec-2-enoyl-CoA. Tetradecanoyl-CoA + FAD <=> trans-Tetradec-2-enoyl-CoA + FADH2 (R03990, EC 1.3.8.7). Catalysed by acyl-CoA dehydrogenase: CWB41_06940, CWB41_08305.
Lauroyl-CoA => 2-trans-Dodecenoyl-CoA. Lauroyl-CoA + FAD <=> 2-trans-Dodecenoyl-CoA + FADH2 (R03857, EC 1.3.8.7). Catalysed by acyl-CoA dehydrogenase: CWB41_06940, CWB41_08305.
Decanoyl-CoA => trans-Dec-2-enoyl-CoA. Decanoyl-CoA + FAD <=> trans-Dec-2-enoyl-CoA + FADH2 (R04754, EC 1.3.8.7). Catalysed by acyl-CoA dehydrogenase: CWB41_06940, CWB41_08305.
Octanoyl-CoA => trans-Oct-2-enoyl-CoA. Octanoyl-CoA + FAD <=> trans-Oct-2-enoyl-CoA + FADH2 (R03777, EC 1.3.8.7). Catalysed by acyl-CoA dehydrogenase: CWB41_06940, CWB41_08305.
Hexanoyl-CoA => trans-Hex-2-enoyl-CoA. Hexanoyl-CoA + FAD <=> trans-Hex-2-enoyl-CoA + FADH2 (R04751, EC 1.3.8.7). Catalysed by acyl-CoA dehydrogenase: CWB41_06940, CWB41_08305.
3-Oxohexanoyl-CoA <=> Butanoyl-CoA + Acetyl-CoA. Acetyl-CoA + Butanoyl-CoA <=> CoA + 3-Oxohexanoyl-CoA (R01177, EC 2.3.1.9). Catalysed by acetyl-CoA C-acetyltransferase: CWB41_09215.
Butanoyl-CoA <=> Crotonoyl-CoA. Butanoyl-CoA + FAD <=> FADH2 + Crotonoyl-CoA (R01175, EC 1.3.8.7). Catalysed by acyl-CoA dehydrogenase: CWB41_06940, CWB41_08305.
Acetoacetyl-CoA <=> Acetyl-CoA. 2 Acetyl-CoA <=> CoA + Acetoacetyl-CoA (R00238, EC 2.3.1.9). Catalysed by acetyl-CoA C-acetyltransferase: CWB41_09215.
Hexadecanoic acid => Palmitoyl-CoA. ATP + Hexadecanoic acid + CoA <=> AMP + Palmitoyl-CoA + Diphosphate (R01280, EC 6.2.1.3). Catalysed by long-chain-fatty-acid---CoA ligase: CWB41_01325.
Hexadecanoyl-[acp] => 3-Oxostearoyl-[acp]. Hexadecanoyl-[acp] + Malonyl-[acyl-carrier protein] <=> 3-Oxostearoyl-[acp] + Acyl-carrier protein + CO2 (R07762, EC 2.3.1.179, 2.3.1.41). Catalysed by 3-oxoacyl-[acyl-carrier-protein] synthase I: CWB41_03250; 3-oxoacyl-[acyl-carrier-protein] synthase II: fabF.
3-Oxostearoyl-[acp] => (3R)-3-Hydroxyoctadecanoyl-[acyl-carrier protein]. 3-Oxostearoyl-[acp] + NADPH + H+ <=> (3R)-3-Hydroxyoctadecanoyl-[acyl-carrier protein] + NADP+ (R07763, EC 1.1.1.100). Catalysed by 3-oxoacyl-[acyl-carrier protein] reductase: CWB41_06805, CWB41_08315, fabG, CWB41_13275, CWB41_13335.
(3R)-3-Hydroxyoctadecanoyl-[acyl-carrier protein] => (2E)-Octadecenoyl-[acp]. (3R)-3-Hydroxyoctadecanoyl-[acyl-carrier protein] <=> (2E)-Octadecenoyl-[acp] + H2O (R07764, EC 2.3.1.-, 4.2.1.-). Catalysed by 3-hydroxyacyl-[acyl-carrier-protein] dehydratase: fabZ.
(2E)-Octadecenoyl-[acp] => Octadecanoyl-[acyl-carrier protein]. (2E)-Octadecenoyl-[acp] + NADH + H+ <=> Octadecanoyl-[acyl-carrier protein] + NAD+ (R07765, EC 1.3.1.9). Catalysed by enoyl-[acyl-carrier protein] reductase I: CWB41_03255, CWB41_08650, CWB41_15380.

The pathway described above: Fatty acid metabolism - Methylovirgula ligni
KEGG pathway mlg01212
Class: Pathway map

## Modules complete in this genome
beta-Oxidation, acyl-CoA synthesis (M00086)
Fatty acid biosynthesis, initiation (M00082)
Fatty acid biosynthesis, elongation (M00083)
